Automatically generated model for Zebrafish-Full-dko - Zebrafish-Full-dko (SimonLammmm/ad-pd-retinoid): Valine, leucine, and isoleucine metabolism
Organism: an organism or community that the file does not name
20 reactions.
The model file names no subsystems; reactions are grouped by the subsystem or pathway that their identifiers have in BiGG, VMH, KEGG or MetaCyc, so a group may be only a fragment of its pathway.

- ATP + Propanoyl-CoA + Bicarbonate → ADP + Phosphate + (S)-Methylmalonyl-CoA in the mitochondrial matrix. Propanoyl-CoA:carbon-dioxide ligase (ADP-forming) [mitochondria] (EC 6.4.1.3), no gene assigned. KEGG R01859.
- (R)-Methylmalonyl-CoA ⇌ (S)-Methylmalonyl-CoA in the mitochondrial matrix. Methylmalonyl-CoA epimerase [mitochondria] (EC 5.1.99.1), no gene assigned. KEGG R02765.
- FAD + Isobutyryl-CoA → FADH2 + 2-Methylprop-2-enoyl-CoA in the mitochondrial matrix. 2-methylpropanoyl-CoA:(acceptor) 2,3-oxidoreductase [mitochondria] (EC 1.3.99.3, 1.3.8.1), no gene assigned. KEGG R02661.
- H2O + 2-Methylprop-2-enoyl-CoA → (S)-3-Hydroxyisobutyryl-CoA in the mitochondrial matrix. (S)-3-Hydroxyisobutyryl-CoA hydro-lyase [mitochondria] (EC 4.2.1.17), no gene assigned. KEGG R04224.
- H2O + (S)-3-Hydroxyisobutyryl-CoA → CoA + (S)-3-Hydroxyisobutyrate in the mitochondrial matrix. (S)-3-Hydroxyisobutyryl-CoA hydrolase [mitochondria] (EC 3.1.2.4), no gene assigned. KEGG R05064.
- NAD+ + CoA + (S)-Methylmalonate semialdehyde → NADH + H+ + (R)-Methylmalonyl-CoA in the mitochondrial matrix. 3-Oxopropanoate:NAD+ oxidoreductase (decarboxylating, CoA-acetylating) [mitochondria] (EC 1.2.1.18), no gene assigned. KEGG R03381.
- (R)-Methylmalonyl-CoA ⇌ Succinyl-CoA in the mitochondrial matrix. (R)-Methylmalonyl-CoA CoA-carbonylmutase [mitochondria] (EC 5.4.99.2), no gene assigned. KEGG R00833.
- Succinyl-CoA + Acetoacetate ⇌ Succinate + Acetoacetyl-CoA in the mitochondrial matrix. succinyl-CoA:acetoacetate CoA-transferase [mitochondria] (EC 2.8.3.5), no gene assigned. KEGG R00410.
- FAD + Isovaleryl-CoA → FADH2 + 3-Methylbut-2-enoyl-CoA in the mitochondrial matrix. 3-Methylbutanoyl-CoA:(acceptor) 2,3-oxidoreductase [mitochondria] (EC 1.3.99.10, 1.3.99.3), no gene assigned. KEGG R04095.
- ATP + Bicarbonate + 3-Methylbut-2-enoyl-CoA → ADP + Phosphate + 3-Methylglutaconyl-CoA in the mitochondrial matrix. 3-Methylcrotonoyl-CoA:carbon-dioxide ligase (ADP-forming) [mitochondrial inner membrane] (EC 6.4.1.4), no gene assigned. KEGG R04138.
- L-Threonine → Ammonia + 2-Oxobutanoate in the cytoplasm. isopentenyl-diphosphate D-isomerase [cytosol] (EC 4.3.1.19), no gene assigned. KEGG R00996.
- NAD+ + CoA + (S)-3-Methyl-2-oxopentanoate → NADH + CO2 + 2-Methylbutanoyl-CoA in the mitochondrial matrix. 2-oxoisovalerate dehydrogenase (acylating; 3-methyl-2-oxopentanoate), mitochondrial (EC 1.2.1, 1.2.1.25), no gene assigned.
- FAD + 2-Methylbutanoyl-CoA → FADH2 + Trans-2-Methylbut-2-enoyl-CoA in the mitochondrial matrix. (S)-2-methylbutanoyl-CoA:acceptor 2,3-oxidoreductase [mitochondria] (EC 1.3.99.3, 1.3.8.1), no gene assigned. KEGG R03172.
- H2O + Trans-2-Methylbut-2-enoyl-CoA → (S)-3-Hydroxy-2-methylbutyryl-CoA in the mitochondrial matrix. (2S,3S)-3-Hydroxy-2-methylbutanoyl-CoA hydro-liase [mitochondria] (EC 4.2.1.17), no gene assigned. KEGG R04204.
- NAD+ + (S)-3-Hydroxy-2-methylbutyryl-CoA ⇌ NADH + H+ + 2-Methyl-3-acetoacetyl-CoA in the mitochondrial matrix. (2S,3S)-3-hydroxy-2-methylbutanoyl-CoA:NAD+ oxidoreductase [mitochondria] (EC 1.1.1.35, 1.1.1.178), no gene assigned. KEGG R04203.
- 2-Oxoglutarate + L-Leucine ⇌ L-Glutamate + 4-Methyl-2-oxopentanoate in the cytoplasm. L-Leucine:2-oxoglutarate aminotransferase [cytosol] (EC 2.6.1.42), no gene assigned. KEGG R01090.
- 2-Oxoglutarate + L-Valine ⇌ L-Glutamate + 3-Methyl-2-oxobutanoate in the cytoplasm. L-Valine:2-oxoglutarate aminotransferase [cytosol] (EC 2.6.1.42), no gene assigned. KEGG R01214.
- L-Glutamate + (S)-3-Methyl-2-oxopentanoate ⇌ 2-Oxoglutarate + L-Isoleucine in the cytoplasm. L-Isoleucine:2-oxoglutarate aminotransferase [cytosol] (EC 2.6.1.42), no gene assigned. KEGG R02199.
- 2-Oxoglutarate + L-Leucine ⇌ L-Glutamate + 4-Methyl-2-oxopentanoate in the mitochondrial matrix. L-Leucine:2-oxoglutarate aminotransferase [mitochondria] (EC 2.6.1.42), no gene assigned. KEGG R01090.
- L-Glutamate + (S)-3-Methyl-2-oxopentanoate ⇌ 2-Oxoglutarate + L-Isoleucine in the mitochondrial matrix. L-Isoleucine:2-oxoglutarate aminotransferase [mitochondria] (EC 2.6.1.42), no gene assigned. KEGG R02199.